Pathway: Fatty acid metabolism - Abiotrophia defectiva
KEGG pathway adc01212
Organism: Abiotrophia defectiva (Prokaryotes > Bacteria > Bacilli > Abiotrophia)
The steps and any description are KEGG's general ones. This genome's genes are matched to them by orthology.
Only part of this genome's gene assignments is listed here.
Class: Pathway map

Fatty acid biosynthesis, elongation (module M00083, complete in this genome):
1) Acetyl-[acyl-carrier protein] + Malonyl-[acyl-carrier protein] => Acetoacetyl-[acp]. Acetyl-[acyl-carrier protein] + Malonyl-[acyl-carrier protein] <=> Acetoacetyl-[acp] + CO2 + Acyl-carrier protein (R04355, EC 2.3.1.179). Catalysed by 3-oxoacyl-[acyl-carrier-protein] synthase II: fabF (FOC79_07215).
2) Acetoacetyl-[acp] => (3R)-3-Hydroxybutanoyl-[acyl-carrier protein]. (3R)-3-Hydroxybutanoyl-[acyl-carrier protein] + NADP+ <=> Acetoacetyl-[acp] + NADPH + H+ (R04533, EC 1.1.1.100). Catalysed by 3-oxoacyl-[acyl-carrier protein] reductase: fabG (FOC79_07210).
3) (3R)-3-Hydroxybutanoyl-[acyl-carrier protein] => But-2-enoyl-[acyl-carrier protein]. (3R)-3-Hydroxybutanoyl-[acyl-carrier protein] <=> But-2-enoyl-[acyl-carrier protein] + H2O (R04428, EC 4.2.1.59). Catalysed by 3-hydroxyacyl-[acyl-carrier-protein] dehydratase: fabZ (FOC79_07225).
4) But-2-enoyl-[acyl-carrier protein] => Butyryl-[acp]. Butyryl-[acp] + NAD+ <=> But-2-enoyl-[acyl-carrier protein] + NADH + H+ (R04429, EC 1.3.1.9). Catalysed by enoyl-[acyl-carrier protein] reductase II: fabK (FOC79_07200).
5) Butyryl-[acp] + Malonyl-[acyl-carrier protein] => 3-Oxohexanoyl-[acp]. Butyryl-[acp] + Malonyl-[acyl-carrier protein] <=> 3-Oxohexanoyl-[acp] + CO2 + Acyl-carrier protein (R04952, EC 2.3.1.179). Catalysed by 3-oxoacyl-[acyl-carrier-protein] synthase II: fabF.
6) 3-Oxohexanoyl-[acp] => (3R)-3-Hydroxyhexanoyl-[acyl-carrier protein]. (3R)-3-Hydroxyhexanoyl-[acyl-carrier protein] + NADP+ <=> 3-Oxohexanoyl-[acp] + NADPH + H+ (R04953, EC 1.1.1.100). Catalysed by 3-oxoacyl-[acyl-carrier protein] reductase: fabG.
7) (3R)-3-Hydroxyhexanoyl-[acyl-carrier protein] => trans-Hex-2-enoyl-[acp]. (3R)-3-Hydroxyhexanoyl-[acyl-carrier protein] <=> trans-Hex-2-enoyl-[acp] + H2O (R04954, EC 4.2.1.59). Catalysed by 3-hydroxyacyl-[acyl-carrier-protein] dehydratase: fabZ.
8) trans-Hex-2-enoyl-[acp] => Hexanoyl-[acp]. Hexanoyl-[acp] + NAD+ <=> trans-Hex-2-enoyl-[acp] + NADH + H+ (R04955, EC 1.3.1.9). Catalysed by enoyl-[acyl-carrier protein] reductase II: fabK.
9) Hexanoyl-[acp] + Malonyl-[acyl-carrier protein] => 3-Oxooctanoyl-[acp]. Hexanoyl-[acp] + Malonyl-[acyl-carrier protein] <=> 3-Oxooctanoyl-[acp] + CO2 + Acyl-carrier protein (R04957, EC 2.3.1.179). Catalysed by 3-oxoacyl-[acyl-carrier-protein] synthase II: fabF.
10) 3-Oxooctanoyl-[acp] => (3R)-3-Hydroxyoctanoyl-[acyl-carrier protein]. (3R)-3-Hydroxyoctanoyl-[acyl-carrier protein] + NADP+ <=> 3-Oxooctanoyl-[acp] + NADPH + H+ (R04536, EC 1.1.1.100). Catalysed by 3-oxoacyl-[acyl-carrier protein] reductase: fabG.
11) (3R)-3-Hydroxyoctanoyl-[acyl-carrier protein] => trans-Oct-2-enoyl-[acp]. (3R)-3-Hydroxyoctanoyl-[acyl-carrier protein] <=> trans-Oct-2-enoyl-[acp] + H2O (R04537, EC 4.2.1.59). Catalysed by 3-hydroxyacyl-[acyl-carrier-protein] dehydratase: fabZ.
12) trans-Oct-2-enoyl-[acp] => Octanoyl-[acp]. Octanoyl-[acp] + NAD+ <=> trans-Oct-2-enoyl-[acp] + NADH + H+ (R04958, EC 1.3.1.9). Catalysed by enoyl-[acyl-carrier protein] reductase II: fabK.
13) Octanoyl-[acp] + Malonyl-[acyl-carrier protein] => 3-Oxodecanoyl-[acp]. Octanoyl-[acp] + Malonyl-[acyl-carrier protein] <=> 3-Oxodecanoyl-[acp] + CO2 + Acyl-carrier protein (R04960, EC 2.3.1.179). Catalysed by 3-oxoacyl-[acyl-carrier-protein] synthase II: fabF.
14) 3-Oxodecanoyl-[acp] => (3R)-3-Hydroxydecanoyl-[acyl-carrier protein]. (3R)-3-Hydroxydecanoyl-[acyl-carrier protein] + NADP+ <=> 3-Oxodecanoyl-[acp] + NADPH (R04534, EC 1.1.1.100). Catalysed by 3-oxoacyl-[acyl-carrier protein] reductase: fabG.
15) (3R)-3-Hydroxydecanoyl-[acyl-carrier protein] => trans-Dec-2-enoyl-[acp]. (3R)-3-Hydroxydecanoyl-[acyl-carrier protein] <=> trans-Dec-2-enoyl-[acp] + H2O (R04535, EC 4.2.1.59). Catalysed by 3-hydroxyacyl-[acyl-carrier-protein] dehydratase: fabZ.
16) trans-Dec-2-enoyl-[acp] => Decanoyl-[acp]. Decanoyl-[acp] + NAD+ <=> trans-Dec-2-enoyl-[acp] + NADH + H+ (R04961, EC 1.3.1.9). Catalysed by enoyl-[acyl-carrier protein] reductase II: fabK.
17) Decanoyl-[acp] + Malonyl-[acyl-carrier protein] => 3-Oxododecanoyl-[acp]. Decanoyl-[acp] + Malonyl-[acyl-carrier protein] <=> 3-Oxododecanoyl-[acp] + CO2 + Acyl-carrier protein (R04963, EC 2.3.1.179). Catalysed by 3-oxoacyl-[acyl-carrier-protein] synthase II: fabF.
18) 3-Oxododecanoyl-[acp] => (3R)-3-Hydroxydodecanoyl-[acyl-carrier protein]. (3R)-3-Hydroxydodecanoyl-[acyl-carrier protein] + NADP+ <=> 3-Oxododecanoyl-[acp] + NADPH + H+ (R04964, EC 1.1.1.100). Catalysed by 3-oxoacyl-[acyl-carrier protein] reductase: fabG.
19) (3R)-3-Hydroxydodecanoyl-[acyl-carrier protein] => trans-Dodec-2-enoyl-[acp]. (3R)-3-Hydroxydodecanoyl-[acyl-carrier protein] <=> trans-Dodec-2-enoyl-[acp] + H2O (R04965, EC 4.2.1.59). Catalysed by 3-hydroxyacyl-[acyl-carrier-protein] dehydratase: fabZ.
20) trans-Dodec-2-enoyl-[acp] => Dodecanoyl-[acyl-carrier protein]. Dodecanoyl-[acyl-carrier protein] + NAD+ <=> trans-Dodec-2-enoyl-[acp] + NADH + H+ (R04724, EC 1.3.1.9). Catalysed by enoyl-[acyl-carrier protein] reductase II: fabK.
21) Dodecanoyl-[acyl-carrier protein] + Malonyl-[acyl-carrier protein] => 3-Oxotetradecanoyl-[acp]. Dodecanoyl-[acyl-carrier protein] + Malonyl-[acyl-carrier protein] <=> 3-Oxotetradecanoyl-[acp] + CO2 + Acyl-carrier protein (R04726, EC 2.3.1.179). Catalysed by 3-oxoacyl-[acyl-carrier-protein] synthase II: fabF.
22) 3-Oxotetradecanoyl-[acp] => (3R)-3-Hydroxytetradecanoyl-[acyl-carrier protein]. (3R)-3-Hydroxytetradecanoyl-[acyl-carrier protein] + NADP+ <=> 3-Oxotetradecanoyl-[acp] + NADPH + H+ (R04566, EC 1.1.1.100). Catalysed by 3-oxoacyl-[acyl-carrier protein] reductase: fabG.
23) (3R)-3-Hydroxytetradecanoyl-[acyl-carrier protein] => trans-Tetradec-2-enoyl-[acp]. (3R)-3-Hydroxytetradecanoyl-[acyl-carrier protein] <=> trans-Tetradec-2-enoyl-[acp] + H2O (R04568, EC 4.2.1.59). Catalysed by 3-hydroxyacyl-[acyl-carrier-protein] dehydratase: fabZ.
24) trans-Tetradec-2-enoyl-[acp] => Tetradecanoyl-[acp]. Tetradecanoyl-[acp] + NAD+ <=> trans-Tetradec-2-enoyl-[acp] + NADH + H+ (R04966, EC 1.3.1.9). Catalysed by enoyl-[acyl-carrier protein] reductase II: fabK.
25) Tetradecanoyl-[acp] + Malonyl-[acyl-carrier protein] => 3-Oxohexadecanoyl-[acp]. Tetradecanoyl-[acp] + Malonyl-[acyl-carrier protein] <=> 3-Oxohexadecanoyl-[acp] + CO2 + Acyl-carrier protein (R04968, EC 2.3.1.179). Catalysed by 3-oxoacyl-[acyl-carrier-protein] synthase II: fabF.
26) 3-Oxohexadecanoyl-[acp] => (3R)-3-Hydroxypalmitoyl-[acyl-carrier protein]. (3R)-3-Hydroxypalmitoyl-[acyl-carrier protein] + NADP+ <=> 3-Oxohexadecanoyl-[acp] + NADPH + H+ (R04543, EC 1.1.1.100). Catalysed by 3-oxoacyl-[acyl-carrier protein] reductase: fabG.
27) (3R)-3-Hydroxypalmitoyl-[acyl-carrier protein] => trans-Hexadec-2-enoyl-[acp]. (3R)-3-Hydroxypalmitoyl-[acyl-carrier protein] <=> trans-Hexadec-2-enoyl-[acp] + H2O (R04544, EC 4.2.1.59). Catalysed by 3-hydroxyacyl-[acyl-carrier-protein] dehydratase: fabZ.
28) trans-Hexadec-2-enoyl-[acp] => Hexadecanoyl-[acp]. Hexadecanoyl-[acp] + NAD+ <=> trans-Hexadec-2-enoyl-[acp] + NADH + H+ (R04969, EC 1.3.1.9). Catalysed by enoyl-[acyl-carrier protein] reductase II: fabK.

Fatty acid biosynthesis, initiation (module M00082, complete in this genome):
1) Acetyl-CoA => Malonyl-CoA. ATP + Acetyl-CoA + HCO3- <=> ADP + Orthophosphate + Malonyl-CoA (R00742, EC 6.4.1.2). Catalysed by acetyl-CoA carboxylase, biotin carboxylase subunit: accC (FOC79_07230); acetyl-CoA carboxylase carboxyl transferase subunit alpha: FOC79_07240; acetyl-CoA carboxylase carboxyl transferase subunit beta: accD (FOC79_07235); acetyl-CoA carboxylase biotin carboxyl carrier protein: accB (FOC79_07220).
2) Malonyl-CoA => Malonyl-[acyl-carrier protein]. Malonyl-CoA + Acyl-carrier protein <=> CoA + Malonyl-[acyl-carrier protein] (R01626, EC 2.3.1.39). Catalysed by [acyl-carrier-protein] S-malonyltransferase: FOC79_07205.
3) From the substrate of step 1: Acetyl-CoA => Acetyl-[acyl-carrier protein]. Reaction R01624.
4) Acetyl-[acyl-carrier protein] + Malonyl-[acyl-carrier protein] => Acetoacetyl-[acp]. Reaction R04355 (fabF), as in step 1 of module M00083.
Alternative to steps 3-4: Acetyl-CoA + Malonyl-[acyl-carrier protein] => Acetoacetyl-[acp]. Acetyl-CoA + Malonyl-[acyl-carrier protein] <=> Acetoacetyl-[acp] + CoA + CO2 (R10707, EC 2.3.1.180). Catalysed by 3-oxoacyl-[acyl-carrier-protein] synthase III: FOC79_07190.

Further reactions:
3-Oxohexanoyl-CoA <=> Butanoyl-CoA + Acetyl-CoA. Acetyl-CoA + Butanoyl-CoA <=> CoA + 3-Oxohexanoyl-CoA (R01177, EC 2.3.1.9). Catalysed by acetyl-CoA C-acetyltransferase: FOC79_02075.
Acetoacetyl-CoA <=> Acetyl-CoA. 2 Acetyl-CoA <=> CoA + Acetoacetyl-CoA (R00238, EC 2.3.1.9). Catalysed by acetyl-CoA C-acetyltransferase: FOC79_02075.
Hexadecanoyl-[acp] => 3-Oxostearoyl-[acp]. Hexadecanoyl-[acp] + Malonyl-[acyl-carrier protein] <=> 3-Oxostearoyl-[acp] + Acyl-carrier protein + CO2 (R07762, EC 2.3.1.179). Catalysed by 3-oxoacyl-[acyl-carrier-protein] synthase II: fabF.
3-Oxostearoyl-[acp] => (3R)-3-Hydroxyoctadecanoyl-[acyl-carrier protein]. 3-Oxostearoyl-[acp] + NADPH + H+ <=> (3R)-3-Hydroxyoctadecanoyl-[acyl-carrier protein] + NADP+ (R07763, EC 1.1.1.100). Catalysed by 3-oxoacyl-[acyl-carrier protein] reductase: fabG.
(3R)-3-Hydroxyoctadecanoyl-[acyl-carrier protein] => (2E)-Octadecenoyl-[acp]. (3R)-3-Hydroxyoctadecanoyl-[acyl-carrier protein] <=> (2E)-Octadecenoyl-[acp] + H2O (R07764, EC 2.3.1.-, 4.2.1.-). Catalysed by 3-hydroxyacyl-[acyl-carrier-protein] dehydratase: fabZ.
(2E)-Octadecenoyl-[acp] => Octadecanoyl-[acyl-carrier protein]. (2E)-Octadecenoyl-[acp] + NADH + H+ <=> Octadecanoyl-[acyl-carrier protein] + NAD+ (R07765, EC 1.3.1.9). Catalysed by enoyl-[acyl-carrier protein] reductase II: fabK.

Modules complete in this genome:
Fatty acid biosynthesis, initiation (M00082)
Fatty acid biosynthesis, elongation (M00083)
